Valine, leucine, and isoleucine metabolism in Clostridium difficile NAP08
Subsystem of AGORA 1.03 Clostridium difficile NAP08, a genome-scale metabolic model of Clostridium difficile NAP08. It holds 32 reactions and 24 genes.

- (S)-3-Hydroxyisobutyryl-CoA + Water => 3-hydroxy-2-methylpropanoate + Coenzyme A + proton in the cytosol. 3-hydroxyisobutyryl-CoA hydrolase (EC 3.1.2.4), no gene assigned.
- 3-hydroxy-2-methylpropanoate + Nicotinamide adenine dinucleotide => proton + (S)-Methylmalonate semialdehyde + Nicotinamide adenine dinucleotide - reduced in the cytosol. 3-hydroxyisobutyrate dehydrogenase (EC 1.1.1.35), no gene assigned.
- Coenzyme A + (S)-Methylmalonate semialdehyde + Nicotinamide adenine dinucleotide => carbon dioxide + Nicotinamide adenine dinucleotide - reduced + Propanoyl-CoA in the cytosol. (S)-Methylmalonate semialdehyde:NAD+ oxidoreductase (CoA-propanoylating) (EC 1.2.1.27), no gene assigned.
- 2 2-methylbutanoyl-CoA(4-) + O2 => 2 2-methylcrotonoyl-CoA(4-) + 2 Water in the cytosol. (S)-2-methylbutanoyl-CoA:oxygen 2,3-oxidoreductase (EC 1.3.99.2), encoded by 525259.3.peg.1833 or 525259.3.peg.2030 or 525259.3.peg.2352.
- (R)-2,3-Dihydroxy-3-methylbutanoate => 3-methyl-2-oxobutanoate + Water in the cytosol. dihydroxy-acid dehydratase (2,3-dihydroxy-3-methylbutanoate) (EC 4.2.1.9), encoded by 525259.3.peg.227.
- 3-Carboxy-3-hydroxy-4-methylpentanoate + Coenzyme A + proton <=> 3-methyl-2-oxobutanoate + Acetyl-CoA + Water in the cytosol. 3-methyl-2-oxobutanoate synthase, encoded by 525259.3.peg.1939.
- 3-methyl-2-oxobutanoate + Coenzyme A + Nicotinamide adenine dinucleotide => carbon dioxide + isobutyryl-CoA(4-) + Nicotinamide adenine dinucleotide - reduced in the cytosol. 2-oxoisovalerate dehydrogenase (acylating; 3-methyl-2-oxobutanoate) (EC 1.2.1.25), no gene assigned.
- 2 isobutyryl-CoA(4-) + O2 => 2 2-Methylprop-2-enoyl-CoA + 2 Water in the cytosol. acyl-CoA dehydrogenase (Isobutiryl-CoA) (EC 1.3.99.2), encoded by 525259.3.peg.1833 or 525259.3.peg.2030 or 525259.3.peg.2352.
- 3-Carboxy-2-hydroxy-4-methylpentanoate + Nicotinamide adenine dinucleotide <=> 3-Carboxy-4-methyl-2-oxopentanoate + proton + Nicotinamide adenine dinucleotide - reduced in the cytosol. 3-isopropylmalate dehydrogenase (EC 1.1.1.85), encoded by 525259.3.peg.1942.
- 3-Carboxy-2-hydroxy-4-methylpentanoate <=> 2-Isopropylmaleate + Water in the cytosol. 3-isopropylmalate dehydratase (EC 4.2.1.33), encoded by 525259.3.peg.1940 and 525259.3.peg.1941.
- 2-Isopropylmaleate + Water <=> 3-Carboxy-3-hydroxy-4-methylpentanoate in the cytosol. 2-isopropylmalate hydratase (EC 4.2.1.33), encoded by 525259.3.peg.1940 and 525259.3.peg.1941.
- (R)-2,3-Dihydroxy-3-methylbutanoate + Nicotinamide adenine dinucleotide phosphate <=> (S)-2-Acetolactate + proton + Nicotinamide adenine dinucleotide phosphate - reduced in the cytosol. ketol-acid reductoisomerase (2,3-dihydroxy-3-methylbutanoate) (EC 1.1.1.383, 1.1.1.86), encoded by 525259.3.peg.2959.
- (S)-2-Acetolactate + Thiamine diphosphate <=> Hydroxy ethyl Thiamin diphosphate + pyruvate in the cytosol. 2-Acetolactate pyruvate-lyase (carboxylating) (EC 2.2.1.6), encoded by 525259.3.peg.2960.
- 2-Oxobutanoate + Hydroxy ethyl Thiamin diphosphate <=> (S)-2-Aceto-2-hydroxybutanoate + Thiamine diphosphate in the cytosol. (S)-2-Aceto-2-hydroxybutanoate pyruvate-lyase (carboxylating), encoded by 525259.3.peg.2960.
- (S)-2-Aceto-2-hydroxybutanoate <=> (R)-3-Hydroxy-3-methyl-2-oxopentanoate in the cytosol. (S)-2-Aceto-2-hydroxybutanoate isomerase, encoded by 525259.3.peg.2959.
- (R)-2,3-Dihydroxy-3-methylpentanoate + Nicotinamide adenine dinucleotide phosphate <=> (R)-3-Hydroxy-3-methyl-2-oxopentanoate + proton + Nicotinamide adenine dinucleotide phosphate - reduced in the cytosol. (R)-2,3-Dihydroxy-3-methylpentanoate:NADP+ oxidoreductase, encoded by 525259.3.peg.2959.
- (S)-2-Aceto-2-hydroxybutanoate + proton + Nicotinamide adenine dinucleotide phosphate - reduced <=> (R)-2,3-Dihydroxy-3-methylpentanoate + Nicotinamide adenine dinucleotide phosphate in the cytosol. ketol-acid reductoisomerase (2-Acetolactate) (EC 1.1.1.86), encoded by 525259.3.peg.2959.
- (R)-2,3-Dihydroxy-3-methylpentanoate => 3-methyl-2-oxopentanoate + Water in the cytosol. Dihydroxy-acid dehydratase (2,3-dihydroxy-3-methylpentanoate) (EC 4.2.1.9), encoded by 525259.3.peg.227.
- proton + pyruvate + Thiamine diphosphate => carbon dioxide + Hydroxy ethyl Thiamin diphosphate in the cytosol. pyruvatethiamin diphosphate acetaldehydetransferase, encoded by 525259.3.peg.2960.
- S-Acetyldihydrolipoamide + Thiamine diphosphate => Hydroxy ethyl Thiamin diphosphate + lipoamide in the cytosol. Lipoamide synthase, no gene assigned.
- (S)-2-Acetolactate <=> 2-Oxo-3-hydroxyisovalerate in the cytosol. (S)-2-Acetolactate isomerase, encoded by 525259.3.peg.2959.
- (R)-2,3-Dihydroxy-3-methylbutanoate + Nicotinamide adenine dinucleotide phosphate <=> 2-Oxo-3-hydroxyisovalerate + proton + Nicotinamide adenine dinucleotide phosphate - reduced in the cytosol. ketol-acid reductoisomerase (2,3-dihydroxy-3-methylbutanoate), encoded by 525259.3.peg.2959.
- 2 Water + 3 L-leucine => carbon dioxide + 2 Isocaproate + Isovalerate, 3-Methylbutanoate + 3 Ammonium in the cytosol. Leucine oxidation by gut bacteria, no gene assigned.
- Isocaproyl-CoA + (R)-2-Hydroxyisocaproate <=> Isocaproate + (R)-2-Hydroxyisocaproyl-CoA in the cytosol. Isocaproyl-CoA:(R)-2-Hydroxyisocaproate CoA-transferase, encoded by 525259.3.peg.2026.
- (R)-2-Hydroxyisocaproyl-CoA => Water + Isocaprenoyl-CoA in the cytosol. Hydroxyisocaproyl-CoA dehydratase, encoded by 525259.3.peg.2028 and 525259.3.peg.2029.
- Oxidized ferredoxin + 2 proton + Isocaprenoyl-CoA + 2 Nicotinamide adenine dinucleotide - reduced <=> Reduced ferredoxin + Isocaproyl-CoA + 2 Nicotinamide adenine dinucleotide in the cytosol. Isocaprenoyl-CoA oxidoreductase, electron bifurcating, encoded by 525259.3.peg.2030 and 525259.3.peg.2031 and 525259.3.peg.2032.
- 4-methyl-2-oxopentanoate + Coenzyme A + Oxidized ferredoxin + proton <=> carbon dioxide + Reduced ferredoxin + Isovaleryl-CoA in the cytosol. Ketoleucine ferredoxin oxidoreductase (decarboxylating), encoded by 525259.3.peg.25 and 525259.3.peg.26 and 525259.3.peg.27 and 525259.3.peg.28.
- 2-Oxoglutarate + L-leucine <=> 4-methyl-2-oxopentanoate + L-glutamate(1-) in the cytosol. Leucine Transaminase (EC 2.6.1.42, 2.6.1.6, 2.6.1.67), encoded by 525259.3.peg.24.
- 4-methyl-2-oxopentanoate + proton + Nicotinamide adenine dinucleotide - reduced <=> Nicotinamide adenine dinucleotide + (R)-2-Hydroxyisocaproate in the cytosol. (R)-2-Hydroxyisocaproate oxidoreductase, encoded by 525259.3.peg.2024.
- 2-methylacetoacetyl-CoA(4-) + Coenzyme A => Acetyl-CoA + Propanoyl-CoA in the cytosol. 2-Methylacetyl-CoA thiolase (EC 2.3.1.16, 2.3.1.9), encoded by 525259.3.peg.1271.
- acetoacetate + Succinyl-CoA <=> Acetoacetyl-CoA + Succinate in the cytosol. 3-oxoacid CoA-transferase (Succinyl-CoA: acetoacetate), encoded by 525259.3.peg.653 and 525259.3.peg.654.
- 4 Water + 5 L-valine => carbon dioxide + proton + 6 Isobutyrate, 2-Methylpropanoate + 5 Ammonium in the cytosol. Valine oxidation by gut bacteria, no gene assigned.